Pyrimidine metabolism - Lactiplantibacillus plantarum 16
KEGG pathway lpz00240
Organism: Lactiplantibacillus plantarum 16 (Prokaryotes > Bacteria > Bacilli > Lactiplantibacillus)
Projected from a reference pathway through KEGG orthologs, so not all of it need apply to this organism.
Class: Metabolism > Nucleotide metabolism

## Pyrimidine deoxyribonucleotide biosynthesis, UDP => dTTP (module M00938, complete in this genome)
1. UDP => dUDP. dUDP + Thioredoxin disulfide + H2O <=> Thioredoxin + UDP (R02018, EC 1.17.4.1). Catalysed by ribonucleoside-diphosphate reductase alpha chain: Lp16_E036, Lp16_E037, Lp16_0545; ribonucleoside-diphosphate reductase beta chain: Lp16_E038, Lp16_E039, Lp16_0544.
2. dUDP <=> dUTP. ATP + dUDP <=> ADP + dUTP (R02331, EC 2.7.4.6). Catalysed by nucleoside-diphosphate kinase: Lp16_0221.
3. dUTP => dUMP. dUTP + H2O <=> dUMP + Diphosphate (R02100, EC 3.6.1.23). Catalysed by dUTP diphosphatase: Lp16_0523.
4. dUMP => dTMP. dUMP + 5,10-Methylenetetrahydrofolate <=> Dihydrofolate + dTMP (R02101, EC 2.1.1.45). Catalysed by thymidylate synthase: Lp16_1446.
5. dTMP => dTDP. ATP + dTMP <=> ADP + dTDP (R02094, EC 2.7.4.9). Catalysed by dTMP kinase: Lp16_0553.
6. dTDP <=> dTTP. ATP + dTDP <=> ADP + dTTP (R02093, EC 2.7.4.6). Catalysed by nucleoside-diphosphate kinase: Lp16_0221.

## Pyrimidine ribonucleotide biosynthesis, UMP => UDP/UTP,CDP/CTP (module M00052, complete in this genome)
1. UMP <=> UDP. ATP + UMP <=> ADP + UDP (R00158, EC 2.7.4.22). Catalysed by uridylate kinase: Lp16_1596.
2. UDP <=> UTP. ATP + UDP <=> ADP + UTP (R00156, EC 2.7.4.6). Catalysed by nucleoside-diphosphate kinase: Lp16_0221.
3. UTP => CTP. ATP + UTP + Ammonia <=> ADP + Orthophosphate + CTP (R00571, EC 6.3.4.2). Catalysed by CTP synthase: Lp16_0433. Alternatively: ATP + UTP + L-Glutamine + H2O <=> ADP + Orthophosphate + CTP + L-Glutamate (R00573, EC 6.3.4.2). Catalysed by CTP synthase: Lp16_0433.
4. CTP <=> CDP. ATP + CDP <=> ADP + CTP (R00570, EC 2.7.4.6). Catalysed by nucleoside-diphosphate kinase: Lp16_0221.

## Deoxyribonucleotide biosynthesis, ADP/GDP/CDP/UDP => dATP/dGTP/dCTP/dUTP (module M00053, complete in this genome)
1. ADP => dADP. dADP + Thioredoxin disulfide + H2O <=> Thioredoxin + ADP (R02017, EC 1.17.4.1). Catalysed by ribonucleoside-diphosphate reductase alpha chain: Lp16_E036, Lp16_E037, Lp16_0545; ribonucleoside-diphosphate reductase beta chain: Lp16_E038, Lp16_E039, Lp16_0544.
2. dADP => dATP. ATP + dADP <=> ADP + dATP (R01137, EC 2.7.4.6). Catalysed by nucleoside-diphosphate kinase: Lp16_0221.
3. New starting compound: GDP => dGDP. dGDP + Thioredoxin disulfide + H2O <=> GDP + Thioredoxin (R02019, EC 1.17.4.1). Catalysed by ribonucleoside-diphosphate reductase alpha chain: Lp16_E036, Lp16_E037, Lp16_0545; ribonucleoside-diphosphate reductase beta chain: Lp16_E038, Lp16_E039, Lp16_0544.
4. dGDP => dGTP. ATP + dGDP <=> ADP + dGTP (R01857, EC 2.7.4.6). Catalysed by nucleoside-diphosphate kinase: Lp16_0221.
5. New starting compound: CDP => dCDP. dCDP + Thioredoxin disulfide + H2O <=> Thioredoxin + CDP (R02024, EC 1.17.4.1). Catalysed by ribonucleoside-diphosphate reductase alpha chain: Lp16_E036, Lp16_E037, Lp16_0545; ribonucleoside-diphosphate reductase beta chain: Lp16_E038, Lp16_E039, Lp16_0544.
6. dCDP <=> dCTP. ATP + dCDP <=> ADP + dCTP (R02326, EC 2.7.4.6). Catalysed by nucleoside-diphosphate kinase: Lp16_0221.
7. New starting compound: UDP => dUDP. Reaction R02018 (Lp16_E036, Lp16_E037, Lp16_0545, Lp16_E038, Lp16_E039, Lp16_0544), as in step 1 of module M00938.
8. dUDP <=> dUTP. Reaction R02331 (Lp16_0221), as in step 2 of module M00938.

## De novo pyrimidine biosynthesis, glutamine (+ PRPP) => UMP (module M00051, partly present)
1. L-Glutamine => Carbamoyl phosphate. 2 ATP + L-Glutamine + HCO3- + H2O <=> 2 ADP + Orthophosphate + L-Glutamate + Carbamoyl phosphate (R00575, EC 6.3.5.5). Catalysed by carbamoyl-phosphate synthase large subunit: Lp16_0457, Lp16_1376, Lp16_2125; carbamoyl-phosphate synthase small subunit: Lp16_0458, Lp16_1375, Lp16_2126.
2. Carbamoyl phosphate => N-Carbamoyl-L-aspartate. Carbamoyl phosphate + L-Aspartate <=> Orthophosphate + N-Carbamoyl-L-aspartate (R01397, EC 2.1.3.2). Catalysed by aspartate carbamoyltransferase catalytic subunit: Lp16_2128.
3. N-Carbamoyl-L-aspartate <=> (S)-Dihydroorotate. (S)-Dihydroorotate + H2O <=> N-Carbamoyl-L-aspartate (R01993, EC 3.5.2.3). Catalysed by dihydroorotase: Lp16_2127.
4. (S)-Dihydroorotate <=> Orotate. (S)-Dihydroorotate + NAD+ <=> Orotate + H+ + NADH (R01869, EC 1.3.1.14). Catalysed by dihydroorotate dehydrogenase (NAD+) catalytic subunit: Lp16_2124.
5. Orotate + 5-Phospho-alpha-D-ribose 1-diphosphate <=> Orotidine 5'-phosphate. Orotidine 5'-phosphate + Diphosphate <=> Orotate + 5-Phospho-alpha-D-ribose 1-diphosphate (R01870, EC 2.4.2.10). Catalysed by orotate phosphoribosyltransferase: Lp16_2122.
6. Orotidine 5'-phosphate => UMP. Orotidine 5'-phosphate <=> UMP + CO2 (R00965, EC 4.1.1.23). Catalysed by orotidine-5'-phosphate decarboxylase: Lp16_2123.

## Further reactions
  Uracil => UMP. UMP + Diphosphate <=> Uracil + 5-Phospho-alpha-D-ribose 1-diphosphate (R00966, EC 2.4.2.9). Catalysed by uracil phosphoribosyltransferase: Lp16_1867; pyrimidine operon attenuation protein / uracil phosphoribosyltransferase: Lp16_1374, Lp16_2129.
  Uridine => UMP. ATP + Uridine <=> ADP + UMP (R00964, EC 2.7.1.48). Catalysed by uridine kinase: Lp16_1183.
  Uridine => UMP. UTP + Uridine <=> UDP + UMP (R00967). Catalysed by uridine kinase: Lp16_1183.
  Uridine => UMP. GTP + Uridine <=> GDP + UMP (R00968, EC 2.7.1.48). Catalysed by uridine kinase: Lp16_1183.
  Uridine => UMP. ITP + Uridine <=> IDP + UMP (R00970). Catalysed by uridine kinase: Lp16_1183.
  Uridine => UMP. dGTP + Uridine <=> dGDP + UMP (R01880). Catalysed by uridine kinase: Lp16_1183.
  Uridine => UMP. dTTP + Uridine <=> dTDP + UMP (R02097). Catalysed by uridine kinase: Lp16_1183.
  Uridine => UMP. dCTP + Uridine <=> dCDP + UMP (R02327). Catalysed by uridine kinase: Lp16_1183.
  Uridine => UMP. dUTP + Uridine <=> dUDP + UMP (R02332). Catalysed by uridine kinase: Lp16_1183.
  dUMP => dUDP. ATP + dUMP <=> ADP + dUDP (R02098, EC 2.7.4.9). Catalysed by dTMP kinase: Lp16_0553.
  Deoxyuridine => dUMP. ATP + Deoxyuridine <=> ADP + dUMP (R02099, EC 2.7.1.21). Catalysed by thymidine kinase: Lp16_1872.
  Thymidine => dTMP. ATP + Thymidine <=> ADP + dTMP (R01567, EC 2.7.1.21). Catalysed by thymidine kinase: Lp16_1872.
  UTP => dUTP. UTP + Formate <=> dUTP + CO2 + H2O (R11635, EC 1.1.98.6). Catalysed by ribonucleoside-triphosphate reductase (formate): Lp16_2311, Lp16_E033.
  Cytidine => CMP. ATP + Cytidine <=> ADP + CMP (R00513, EC 2.7.1.48). Catalysed by uridine kinase: Lp16_1183.
  Cytidine => CMP. UTP + Cytidine <=> UDP + CMP (R00516). Catalysed by uridine kinase: Lp16_1183.
  CMP <=> CDP. ATP + CMP <=> ADP + CDP (R00512, EC 2.7.4.25). Catalysed by CMP/dCMP kinase: Lp16_1456.
  dCMP => dUMP. dCMP + H2O <=> dUMP + Ammonia (R01663, EC 3.5.4.12). Catalysed by dCMP deaminase: Lp16_1662.
  dCMP <=> dCDP. ATP + dCMP <=> ADP + dCDP (R01665, EC 2.7.4.25). Catalysed by CMP/dCMP kinase: Lp16_1456.
  2'-Deoxy-5-hydroxymethylcytidine-5'-diphosphate => 2'-Deoxy-5-hydroxymethylcytidine-5'-triphosphate. 2'-Deoxy-5-hydroxymethylcytidine-5'-diphosphate + ATP <=> 2'-Deoxy-5-hydroxymethylcytidine-5'-triphosphate + ADP (R00139, EC 2.7.4.6). Catalysed by nucleoside-diphosphate kinase: Lp16_0221.
  Cytidine => CMP. GTP + Cytidine <=> GDP + CMP (R00517, EC 2.7.1.48). Catalysed by uridine kinase: Lp16_1183.
  Cytidine => CMP. dATP + Cytidine <=> dADP + CMP (R01548). Catalysed by uridine kinase: Lp16_1183.
  Cytidine => CMP. dGTP + Cytidine <=> dGDP + CMP (R02091). Catalysed by uridine kinase: Lp16_1183.
  Cytidine => CMP. dCTP + Cytidine <=> dCDP + CMP (R02371). Catalysed by uridine kinase: Lp16_1183.
  Cytidine => CMP. dUTP + Cytidine <=> dUDP + CMP (R02372). Catalysed by uridine kinase: Lp16_1183.
  CTP => dCTP. CTP + Formate <=> dCTP + CO2 + H2O (R11636, EC 1.1.98.6). Catalysed by ribonucleoside-triphosphate reductase (formate): Lp16_2311, Lp16_E033.
  2',3'-Cyclic UMP => 3'-UMP. 2',3'-Cyclic UMP + H2O <=> 3'-UMP (R03538, EC 3.1.4.16). Catalysed by 2',3'-cyclic-nucleotide 2'-phosphodiesterase / 3'-nucleotidase: Lp16_2661; 2',3'-cyclic-nucleotide 2'-phosphodiesterase: Lp16_1806.
  3'-UMP => Uridine. 3'-UMP + H2O <=> Uridine + Orthophosphate (R01877, EC 3.1.3.6). Catalysed by 2',3'-cyclic-nucleotide 2'-phosphodiesterase / 3'-nucleotidase: Lp16_2661.
  2',3'-Cyclic CMP => 3'-CMP. 2',3'-Cyclic CMP + H2O <=> 3'-CMP (R03929, EC 3.1.4.16). Catalysed by 2',3'-cyclic-nucleotide 2'-phosphodiesterase / 3'-nucleotidase: Lp16_2661; 2',3'-cyclic-nucleotide 2'-phosphodiesterase: Lp16_1806.
  3'-CMP => Cytidine. 3'-CMP + H2O <=> Cytidine + Orthophosphate (R02370, EC 3.1.3.6). Catalysed by 2',3'-cyclic-nucleotide 2'-phosphodiesterase / 3'-nucleotidase: Lp16_2661.

## Modules complete in this genome
  Pyrimidine ribonucleotide biosynthesis, UMP => UDP/UTP,CDP/CTP (M00052)
  Deoxyribonucleotide biosynthesis, ADP/GDP/CDP/UDP => dATP/dGTP/dCTP/dUTP (M00053)
  Pyrimidine deoxyribonucleotide biosynthesis, UDP => dTTP (M00938)
